Steroid hormone biosynthesis in Pseudoflavonifractor capillosus ATCC 29799
Subsystem of 411467.62 (emmamglass/ProbioticsAndWomensHealth), a genome-scale metabolic model of Pseudoflavonifractor capillosus ATCC 29799. It holds 3 reactions and 2 genes.
The model file names no subsystems; reactions are grouped by the subsystem or pathway that their identifiers have in BiGG, VMH, KEGG or MetaCyc, so a group may be only a fragment of its pathway.
The model names genes by KEGG entries, such as vir:X953_15095. These are probably homologs, not this organism's own genes.

reaction | equation | compartment | EC | gene rule | PMID
rxn02798_c: Estrone 3-sulfate sulfohydrolase | Estrone 3-sulfate + H2O → Estrone + Sulfate + H+ | cytosol | 3.1.6.1, 3.1.6.2 | vir:X953_15095 | -
rxn01583_c: 5alpha-pregnane-3,20-dione:NADP+ 5-oxidoreductase | 5alpha-Pregnane-3,20-dione + NADP ⇌ Progesterone + NADPH + H+ | cytosol | 1.3.1.22, 1.3.1.30 | lla:L176238 | -
rxn14322_c: 5alpha-Dihydrodeoxycorticosterone:NADP+ 5-oxidoreductase | DOC + NADPH + H+ ⇌ Allopregnane-21-ol-3,20-dione + NADP | cytosol | 1.3.1.30 | lla:L176238 | -

Genes: vir:X953_15095, lla:L176238